Sulfur cycle - Legionella pneumophila 2300/99 Alcoy (serogroup 1)
KEGG pathway lpa01320
Organism: Legionella pneumophila 2300/99 Alcoy (serogroup 1) (Prokaryotes > Bacteria > other Gammaproteobacteria > Legionella)
Projected from a reference pathway through KEGG orthologs, so not all of it need apply to this organism.
Class: Pathway map

Sulfur is one of the six most common chemical elements CHNOPS that constitute living organisms. This map shows a biogeochemical cycle of sulfur compounds and how different microorganisms are responsible for chemical transformations under different environments including atmospheric, hydrospheric and lithospheric environments. Details of chemical reactions and responsible enzymes are shown in map00920 for Sulfur metabolism. Here chemical transformations are represented by KEGG modules, including sulfur reduction from elemental sulfur to hydrogen sulfide by sulfur-reducing bacteria and archaea, sulfide oxidation from hydrogen sulfide to elemental sulfur by sulfur-oxidizing phototrophs, sulfur oxidataion from thiosulfate to sulfate by sulfur-oxidizing chemotrophs, dissimilatory sulfate reduction by sulfate-reducing bacteria and archaea, and assimilatory sulfate reduction by both prokaryotes and eukaryotes excluding animals.

Reactions:
  Hydrogen sulfide => L-Cysteine. O-Acetyl-L-serine + Hydrogen sulfide <=> L-Cysteine + Acetate (R00897, EC 2.5.1.47). Catalysed by cysteine synthase: lpa_04326.
